Clostridium_acetobutylicum_EA_2018_SEED_model (marcelo-nd/bacarena_DF): Glycolysis / Gluconeogenesis
Organism: Clostridium acetobutylicum EA 2018
20 reactions and 32 genes.
The model file names no subsystems; reactions are grouped by the subsystem or pathway that their identifiers have in BiGG, VMH, KEGG or MetaCyc, so a group may be only a fragment of its pathway.

reaction | equation | compartment | EC | gene rule | PMID
rxn00519_c0: ITP oxaloacetate carboxy lyase adding ITP phosphoenolpyruvate forming | Oxaloacetate + ITP <=> CO2 + Phosphoenolpyruvate + IDP | cytosol_0 | 4.1.1.32 | fig|863638.3.peg.1761 | -
rxn00148_c0: ATP pyruvate 2 O phosphotransferase | ATP + Pyruvate <=> ADP + Phosphoenolpyruvate + H+ | cytosol_0 | 2.7.1.40 | fig|863638.3.peg.1070 or fig|863638.3.peg.542 | -
rxn00459_c0: 2 phospho D glycerate hydro lyase phosphoenolpyruvate forming | 2-Phospho-D-glycerate <=> H2O + Phosphoenolpyruvate | cytosol_0 | 4.2.1.11 | fig|863638.3.peg.740 | -
rxn03482_c0: Salicin 6-phosphate glucohydrolase | H2O + Salicin-6P => beta-D-Glucose 6-phosphate + Saligenin | cytosol_0 | 3.2.1.86 | (fig|863638.3.peg.772 or fig|863638.3.peg.3795 or fig|863638.3.peg.1448 or fig|863638.3.peg.1451 or fig|863638.3.peg.1122 or fig|863638.3.peg.407) or (fig|863638.3.peg.1122 or fig|863638.3.peg.407 or fig|863638.3.peg.1451 or fig|863638.3.peg.1448 or fig|863638.3.peg.772 or fig|863638.3.peg.3795) | -
rxn02380_c0: beta-D-Glucose 6-phosphate ketol-isomerase | beta-D-Glucose 6-phosphate <=> D-fructose-6-phosphate | cytosol_0 | 5.3.1.9 | fig|863638.3.peg.2720 | -
rxn01169_c0: ATP beta D glucose 6 phosphotransferase | ATP + beta-D-Glucose <=> ADP + H+ + beta-D-Glucose 6-phosphate | cytosol_0 | 2.7.1.1, 2.7.1.2 | fig|863638.3.peg.2651 | -
rxn01977_c0: alpha-D-Glucose 6-phosphate ketol-isomerase | D-glucose-6-phosphate <=> beta-D-Glucose 6-phosphate | cytosol_0 | 5.1.3.15, 5.3.1.9 | fig|863638.3.peg.2720 | -
rxn00781_c0: D-Glyceraldehyde-3-phosphate:NAD+ oxidoreductase(phosphorylating) | NAD + Phosphate + Glyceraldehyde3-phosphate <=> NADH + H+ + 1,3-Bisphospho-D-glycerate | cytosol_0 | 1.2.1.12, 1.2.1.59 | fig|863638.3.peg.736 | -
rxn01100_c0: ATP:3-phospho-D-glycerate 1-phosphotransferase | ATP + 3-Phosphoglycerate <=> ADP + 1,3-Bisphospho-D-glycerate | cytosol_0 | 2.7.2.3 | fig|863638.3.peg.737 or (fig|863638.3.peg.1702 or fig|863638.3.peg.3110) | -
rxn01216_c0: 3 phospho D glycerate 1 2 phosphomutase | H+ + 1,3-Bisphospho-D-glycerate <=> DPG | cytosol_0 | 5.4.2.1, 5.4.2.4 | fig|863638.3.peg.3017 | -
rxn00305_c0: GTP oxaloacetate carboxy lyase adding GTPphosphoenolpyruvate forming | Oxaloacetate + GTP => CO2 + GDP + Phosphoenolpyruvate | cytosol_0 | 4.1.1.32 | fig|863638.3.peg.1761 | -
rxn00499_c0: (S)-Lactate:NAD+ oxidoreductase | NAD + L-Lactate <=> NADH + Pyruvate + H+ | cytosol_0 | 1.1.1.27 | (fig|863638.3.peg.3594 or fig|863638.3.peg.279) or (fig|863638.3.peg.279 or fig|863638.3.peg.3594) | -
rxn00011_c0: pyruvate thiamin diphosphate acetaldehydetransferase decarboxylating | Pyruvate + TPP + H+ => CO2 + 2-Hydroxyethyl-ThPP | cytosol_0 | 1.2.4.1, 2.2.1.6, 4.1.1.1 | fig|863638.3.peg.3809 or (fig|863638.3.peg.3210 and fig|863638.3.peg.3204) or fig|863638.3.peg.3809 | -
rxn00544_c0: rxn00544 | TPP + Acetaldehyde <=> 2-Hydroxyethyl-ThPP | cytosol_0 | 4.1.1.1 | fig|863638.3.peg.3809 or fig|863638.3.peg.3809 | -
rxn00747_c0: D glyceraldehyde 3 phosphate aldose ketose isomerase | Glyceraldehyde3-phosphate <=> Glycerone-phosphate | cytosol_0 | 5.3.1.1 | fig|863638.3.peg.738 | -
rxn00705_c0: D-Glucose-1-phosphate:D-glucose-1-phosphate 6-phosphotransferase | 2 H+ + 2 Glucose-1-phosphate <=> D-Glucose + alpha-D-glucose-1,6-biphosphate | cytosol_0 | 2.7.1.41 | fig|863638.3.peg.417 or fig|863638.3.peg.2724 | -
rxn03481_c0: Arbutin 6-phosphate glucohydrolase | H2O + Arbutin-6P => Quinol + beta-D-Glucose 6-phosphate | cytosol_0 | 3.2.1.86 | (fig|863638.3.peg.3795 or fig|863638.3.peg.772 or fig|863638.3.peg.407 or fig|863638.3.peg.1122 or fig|863638.3.peg.1451 or fig|863638.3.peg.1448) or (fig|863638.3.peg.3795 or fig|863638.3.peg.772 or fig|863638.3.peg.1122 or fig|863638.3.peg.407 or fig|863638.3.peg.1448 or fig|863638.3.peg.1451) | -
rxn01106_c0: 2-Phospho-D-glycerate 2,3-phosphomutase | 2-Phospho-D-glycerate <=> 3-Phosphoglycerate | cytosol_0 | 5.4.2.1, 5.4.2.11, 5.4.2.12 | fig|863638.3.peg.2780 or fig|863638.3.peg.739 | -
rxn00543_c0: Ethanol:NAD+ oxidoreductase | NAD + Ethanol <=> NADH + H+ + Acetaldehyde | cytosol_0 | 1.1.1.1, 1.1.1.71 | (fig|863638.3.peg.3951 or fig|863638.3.peg.3819 or fig|863638.3.peg.3845) or (fig|863638.3.peg.3951 or fig|863638.3.peg.3845 or fig|863638.3.peg.3819) | -
rxn00704_c0: alpha-D-Glucose 1-phosphate 1,6-phosphomutase | Glucose-1-phosphate <=> D-glucose-6-phosphate | cytosol_0 | 5.4.2.2, 5.4.2.5 | fig|863638.3.peg.2377 or fig|863638.3.peg.2653 | -

Genes: fig|863638.3.peg.1761, fig|863638.3.peg.3809, fig|863638.3.peg.1070, fig|863638.3.peg.542, fig|863638.3.peg.772, fig|863638.3.peg.3795, fig|863638.3.peg.1448, fig|863638.3.peg.1451, fig|863638.3.peg.1122, fig|863638.3.peg.407, fig|863638.3.peg.736, fig|863638.3.peg.2720, fig|863638.3.peg.3594, fig|863638.3.peg.279, fig|863638.3.peg.738, fig|863638.3.peg.2651, fig|863638.3.peg.417, fig|863638.3.peg.2724, fig|863638.3.peg.737, fig|863638.3.peg.1702, fig|863638.3.peg.3110, fig|863638.3.peg.2780, fig|863638.3.peg.739, fig|863638.3.peg.3951, fig|863638.3.peg.3819, fig|863638.3.peg.3845, fig|863638.3.peg.3210, fig|863638.3.peg.3204, fig|863638.3.peg.740, fig|863638.3.peg.3017, fig|863638.3.peg.2377, fig|863638.3.peg.2653